PWY-8427 in an organism or community that the file does not name
Subsystem of akk_GCF_026072915.1 (Zhangjyfree/fast-mic-manuscript), a genome-scale metabolic model of an organism or community that the file does not name. It holds 44 reactions and 4 genes.

reaction | equation | compartment | EC | gene rule | PMID
rxn05329_c0: (3R)-3-Hydroxybutanoyl-[acyl-carrier-protein] hydro-lyase | (R)-3-Hydroxybutanoyl-[acyl-carrier protein] -> H2O + But-2-enoyl-[acyl-carrier protein] | cytosol | 4.2.1.59 | NZ_AP025943_1_2299 | -
rxn07981_c0: 3-hydroxyacyl-[acyl-carrier-protein] dehydratase (n-C4:0) | (R)-3-Hydroxyacyl-[acyl-carrier protein] <-> H2O + But-2-enoyl-[acyl-carrier protein] | cytosol | 4.2.1.59 | NZ_AP025943_1_2299 | -
rxn05330_c0: (3R)-3-Hydroxybutanoyl-[acyl-carrier-protein] hydro-lyase | D-3-Hydroxyhexanoyl-[acp] <-> H2O + (2E)-Hexenoyl-[acp] | cytosol | 2.3.1.85, 2.3.1.86 | NZ_AP025943_1_2299 or NZ_AP025943_1_251 or NZ_AP025943_1_750 | -
rxn05332_c0: (3R)-3-Hydroxypalmitoyl-[acyl-carrier-protein] hydro-lyase | R-3-hydroxypalmitoyl-acyl-carrierprotein- <-> H2O + (2E)-Hexadecenoyl-[acp] | cytosol | 2.3.1.85, 2.3.1.86 | NZ_AP025943_1_2299 or NZ_AP025943_1_251 or NZ_AP025943_1_750 | -
rxn05334_c0: (3R)-3-Hydroxybutanoyl-[acyl-carrier-protein] hydro-lyase | (R)-3-Hydroxyoctanoyl-[acyl-carrier protein] -> H2O + (2E)-Octenoyl-[acp] | cytosol | 2.3.1.85, 2.3.1.86 | NZ_AP025943_1_2299 or NZ_AP025943_1_251 or NZ_AP025943_1_750 | -
rxn05335_c0: (3R)-3-Hydroxypalmitoyl-[acyl-carrier-protein] hydro-lyase | HMA <-> H2O + (2E)-Tetradecenoyl-[acp] | cytosol | 2.3.1.85, 2.3.1.86 | NZ_AP025943_1_2299 or NZ_AP025943_1_251 or NZ_AP025943_1_750 | -
rxn05336_c0: (3R)-3-Hydroxypalmitoyl-[acyl-carrier-protein]:NADP+ oxidoreductase | NADP + R-3-hydroxypalmitoyl-acyl-carrierprotein- <-> H+ + NADPH + 3-oxohexadecanoyl-acp | cytosol | 2.3.1.85, 2.3.1.86 | NZ_AP025943_1_1175 or NZ_AP025943_1_251 or NZ_AP025943_1_750 | -
rxn05337_c0: (3R)-3-Hydroxyhexanoyl-[acyl-carrier-protein]:NADP+ oxidoreductase | NADP + D-3-Hydroxyhexanoyl-[acp] <-> H+ + NADPH + 3-Oxohexanoyl-[acp] | cytosol | 2.3.1.85, 2.3.1.86 | NZ_AP025943_1_1175 or NZ_AP025943_1_251 or NZ_AP025943_1_750 | -
rxn05338_c0: (3R)-3-Hydroxydecanoyl-[acyl-carrier-protein]:NADP+ oxidoreductase | H+ + NADPH + 3-oxodecanoyl-acp -> NADP + (R)-3-Hydroxydecanoyl-[acyl-carrier protein] | cytosol | 2.3.1.85, 2.3.1.86 | NZ_AP025943_1_1175 or NZ_AP025943_1_251 or NZ_AP025943_1_750 | -
rxn05333_c0: (3R)-3-Hydroxybutanoyl-[acyl-carrier-protein] hydro-lyase | (R)-3-Hydroxydecanoyl-[acyl-carrier protein] <-> H2O + (2E)-Decenoyl-[acp] | cytosol | 2.3.1.85, 2.3.1.86 | NZ_AP025943_1_2299 or NZ_AP025943_1_251 or NZ_AP025943_1_750 | -
rxn05339_c0: (3R)-3-Hydroxybutanoyl-[acyl-carrier protein]:NADP+ oxidoreductase | NADP + (R)-3-Hydroxybutanoyl-[acyl-carrier protein] <-> H+ + NADPH + Acetoacetyl-ACP | cytosol | 2.3.1.85, 2.3.1.86 | NZ_AP025943_1_1175 or NZ_AP025943_1_251 or NZ_AP025943_1_750 | -
rxn05340_c0: (3R)-3-Hydroxydodecanoyl-[acyl-carrier-protein]:NADP+ oxidoreductase | NADP + D-3-Hydroxydodecanoyl-[acp] <-> H+ + NADPH + 3-oxododecanoyl-acp | cytosol | 2.3.1.85, 2.3.1.86 | NZ_AP025943_1_1175 or NZ_AP025943_1_251 or NZ_AP025943_1_750 | -
rxn05341_c0: (3R)-3-Hydroxyoctanoyl-[acyl-carrier-protein]:NADP+ oxidoreductase | NADP + (R)-3-Hydroxyoctanoyl-[acyl-carrier protein] <-> H+ + NADPH + 3-oxooctanoyl-acp | cytosol | 2.3.1.85, 2.3.1.86 | NZ_AP025943_1_1175 or NZ_AP025943_1_251 or NZ_AP025943_1_750 | -
rxn05342_c0: (3R)-3-Hydroxytetradecanoyl-[acyl-carrier-protein]:NADP+ oxidoreductase | NADP + HMA <-> H+ + NADPH + 3-oxotetradecanoyl-acp | cytosol | 2.3.1.85, 2.3.1.86 | NZ_AP025943_1_1175 or NZ_AP025943_1_251 or NZ_AP025943_1_750 | -
rxn05360_c0: 4-methyl-3-oxo-hexanoyl-ACP:NADP+ oxidoreductase | H+ + NADPH + 4-methyl-3-oxo-hexanoyl-ACP <-> NADP + 4-methyl-3-hydroxy-hexanoyl-ACP | cytosol | 1.1.1.100 | NZ_AP025943_1_1175 | -
rxn05364_c0: 6-methyl-3-oxo-octanoyl-ACP:NADP+ oxidoreductase | H+ + NADPH + 6-methyl-3-oxo-octanoyl-ACP <-> NADP + 6-methyl-3-hydroxy-octanoyl-ACP | cytosol | 1.1.1.100 | NZ_AP025943_1_1175 | -
rxn05368_c0: 8-methyl-3-oxo-decanoyl-ACP:NADP+ oxidoreductase | H+ + NADPH + 8-methyl-3-oxo-decanoyl-ACP <-> NADP + 8-methyl-3-hydroxy-decanoyl-ACP | cytosol | 1.1.1.100 | NZ_AP025943_1_1175 | -
rxn05372_c0: 10-methyl-3-oxo-dodecanoyl-ACP:NADP+ oxidoreductase | H+ + NADPH + 10-methyl-3-oxo-dodecanoyl-ACP <-> NADP + 10-methyl-3-hydroxy-dodecanoyl-ACP | cytosol | 1.1.1.100 | NZ_AP025943_1_1175 | -
rxn05376_c0: 12-methyl-3-oxo-tetra-decanoyl-ACP:NADP+ oxidoreductase | H+ + NADPH + 12-methyl-3-oxo-tetra-decanoyl-ACP <-> NADP + 12-methyl-3-hydroxy-tetra-decanoyl-ACP | cytosol | 1.1.1.100 | NZ_AP025943_1_1175 | -
rxn05380_c0: 14-methyl-3-oxo-hexa-decanoyl-ACP:NADP+ oxidoreductase | H+ + NADPH + 14-methyl-3-oxo-hexa-decanoyl-ACP <-> NADP + 14-methyl-3-hydroxy-hexa-decanoyl-ACP | cytosol | 1.1.1.100 | NZ_AP025943_1_1175 | -
rxn05385_c0: 5-methyl-3-oxo-hexanoyl-ACP:NADP+ oxidoreductase | H+ + NADPH + 5-methyl-3-oxo-hexanoyl-ACP <-> NADP + 5-methyl-3-hydroxy-hexanoyl-ACP | cytosol | 1.1.1.100 | NZ_AP025943_1_1175 | -
rxn05389_c0: 7-methyl-3-oxo-octanoyl-ACP:NADP+ oxidoreductase | H+ + NADPH + 7-methyl-3-oxo-octanoyl-ACP <-> NADP + 7-methyl-3-hydroxy-octanoyl-ACP | cytosol | 1.1.1.100 | NZ_AP025943_1_1175 | -
rxn05393_c0: 9-methyl-3-oxo-decanoyl-ACP:NADP+ oxidoreductase | H+ + NADPH + 9-methyl-3-oxo-decanoyl-ACP <-> NADP + 9-methyl-3-hydroxy-decanoyl-ACP | cytosol | 1.1.1.100 | NZ_AP025943_1_1175 | -
rxn05397_c0: 11-methyl-3-oxo-dodecanoyl-ACP:NADP+ oxidoreductase | H+ + NADPH + 11-methyl-3-oxo-dodecanoyl-ACP <-> NADP + 11-methyl-3-hydroxy-dodecanoyl-ACP | cytosol | 1.1.1.100 | NZ_AP025943_1_1175 | -
rxn05401_c0: 13-methyl-3-oxo-tetra-decanoyl-ACP:NADP+ oxidoreductase | H+ + NADPH + 13-methyl-3-oxo-tetra-decanoyl-ACP <-> NADP + 13-methyl-3-hydroxy-tetra-decanoyl-ACP | cytosol | 1.1.1.100 | NZ_AP025943_1_1175 | -
rxn05405_c0: 15-methyl-3-oxo-hexa-decanoyl-ACP:NADP+ oxidoreductase | H+ + NADPH + 15-methyl-3-oxo-hexa-decanoyl-ACP <-> NADP + 15-methyl-3-hydroxy-hexa-decanoyl-ACP | cytosol | 1.1.1.100 | NZ_AP025943_1_1175 | -
rxn05410_c0: 4-methyl-3-oxo-pentanoyl-ACP:NADP+ oxidoreductase | H+ + NADPH + 4-methyl-3-oxo-pentanoyl-ACP <-> NADP + 4-methyl-3-hydroxy-pentanoyl-ACP | cytosol | 1.1.1.100 | NZ_AP025943_1_1175 | -
rxn05414_c0: 6-methyl-3-oxo-heptanoyl-ACP:NADP+ oxidoreductase | H+ + NADPH + 6-methyl-3-oxo-heptanoyl-ACP <-> NADP + 6-methyl-3-hydroxy-heptanoyl-ACP | cytosol | 1.1.1.100 | NZ_AP025943_1_1175 | -
rxn05418_c0: 8-methyl-3-oxo-nonanoyl-ACP:NADP+ oxidoreductase | H+ + NADPH + 8-methyl-3-oxo-nonanoyl-ACP <-> NADP + 8-methyl-3-hydroxy-nonanoyl-ACP | cytosol | 1.1.1.100 | NZ_AP025943_1_1175 | -
rxn05422_c0: 10-methyl-3-oxo-undecanoyl-ACP:NADP+ oxidoreductase | H+ + NADPH + 10-methyl-3-oxo-undecanoyl-ACP <-> NADP + 10-methyl-3-hydroxy-undecanoyl-ACP | cytosol | 1.1.1.100 | NZ_AP025943_1_1175 | -
rxn05426_c0: 12-methyl-3-oxo-tridecanoyl-ACP:NADP+ oxidoreductase | H+ + NADPH + 12-methyl-3-oxo-tridecanoyl-ACP <-> NADP + 12-methyl-3-hydroxy-tridecanoyl-ACP | cytosol | 1.1.1.100 | NZ_AP025943_1_1175 | -
rxn05430_c0: 14-methyl-3-oxo-pentadecanoyl-ACP:NADP+ oxidoreductase | H+ + NADPH + 14-methyl-3-oxo-pentadecanoyl-ACP <-> NADP + 14-methyl-3-hydroxy-pentadecanoyl-ACP | cytosol | 1.1.1.100 | NZ_AP025943_1_1175 | -
rxn05461_c0: 3-Hydroxyoctodecanoyl-ACP:NADP+ oxidoreductase | H+ + NADPH + 3-Oxooctodecanoyl-ACP <-> NADP + 3-Hydroxyoctodecanoyl-ACP | cytosol | 1.1.1.100 | NZ_AP025943_1_1175 | -
rxn06698_c0: (3R)-3-Hydroxypalmitoyl-[acyl-carrier protein] hydro-lyase | R-3-hydroxypalmitoyl-acyl-carrierprotein- <-> H2O + 2-Hexadecenoyl-[acyl-carrier protein] | cytosol | 4.2.1.59 | NZ_AP025943_1_2299 | -
rxn07987_c0: 3-oxoacyl-[acyl-carrier-protein] reductase (n-C12:1) | H+ + NADPH + 3-oxo-cis-dodec-5-enoyl-[acyl-carrier protein] <-> NADP + (R)-3-hydroxy-cis-dodec-5-enoyl-[acyl-carrier protein] | cytosol | 1.1.1.100 | NZ_AP025943_1_1175 | -
rxn07976_c0: 3-hydroxyacyl-[acyl-carrier-protein] dehydratase (n-C12:1) | (R)-3-hydroxy-cis-dodec-5-enoyl-[acyl-carrier protein] -> H2O + trans-3-cis-5-dodecenoyl-[acyl-carrier protein] | cytosol | 4.2.1.59 | NZ_AP025943_1_2299 | -
rxn07989_c0: 3-oxoacyl-[acyl-carrier-protein] reductase (n-C14:1) | H+ + NADPH + 3-oxo-cis-myristol-7-eoyl-[acyl-carrier protein] <-> NADP + (R)-3-hydroxy-cis-myristol-7-eoyl-[acyl-carrier protein] | cytosol | 1.1.1.100 | NZ_AP025943_1_1175 | -
rxn07977_c0: 3-hydroxyacyl-[acyl-carrier-protein] dehydratase (n-C14:1) | (R)-3-hydroxy-cis-myristol-7-eoyl-[acyl-carrier protein] -> H2O + trans-3-cis-7-myristoleoyl-[acyl-carrier protein] | cytosol | 4.2.1.59 | NZ_AP025943_1_2299 | -
rxn07991_c0: 3-oxoacyl-[acyl-carrier-protein] reductase (n-C16:1) | H+ + NADPH + 3-oxo-cis-palm-9-eoyl-[acyl-carrier protein] <-> NADP + (R)-3-hydroxy-cis-palm-9-eoyl-[acyl-carrier protein] | cytosol | 1.1.1.100 | NZ_AP025943_1_1175 | -
rxn07978_c0: 3-hydroxyacyl-[acyl-carrier-protein] dehydratase (n-C16:1) | (R)-3-hydroxy-cis-palm-9-eoyl-[acyl-carrier protein] -> H2O + trans-3-cis-9-palmitoleoyl-[acyl-carrier protein] | cytosol | 4.2.1.59 | NZ_AP025943_1_2299 | -
rxn07992_c0: 3-oxoacyl-[acyl-carrier-protein] reductase (n-C18:0) | H+ + NADPH + 3-Oxooctadecanoyl-[acyl-carrier protein] <-> NADP + R-3-Hydroxyoctadecanoyl-acyl-carrierprotein- | cytosol | 1.1.1.100 | NZ_AP025943_1_1175 | -
rxn07979_c0: 3-hydroxyacyl-[acyl-carrier-protein] dehydratase (n-C18:0) | R-3-Hydroxyoctadecanoyl-acyl-carrierprotein- -> H2O + trans-octadec-2-enoyl-[acyl-carrier protein] | cytosol | 4.2.1.59 | NZ_AP025943_1_2299 | -
rxn07993_c0: 3-oxoacyl-[acyl-carrier-protein] reductase (n-C18:1) | H+ + NADPH + 3-oxo-cis-vacc-11-enoyl-[acyl-carrier protein] <-> NADP + (R)-3-hydroxy-cis-vacc-11-enoyl-[acyl-carrier protein] | cytosol | 1.1.1.100 | NZ_AP025943_1_1175 | -
rxn07980_c0: 3-hydroxyacyl-[acyl-carrier-protein] dehydratase (n-C18:1) | (R)-3-hydroxy-cis-vacc-11-enoyl-[acyl-carrier protein] -> H2O + trans-3-cis-11-vacceoyl-[acyl-carrier protein] | cytosol | 4.2.1.59 | NZ_AP025943_1_2299 | -

Genes: NZ_AP025943_1_2299, NZ_AP025943_1_251, NZ_AP025943_1_750, NZ_AP025943_1_1175